One subsystem of AGORA2 Streptococcus agalactiae MRI Z1 216, a genome-scale metabolic model of Streptococcus agalactiae MRI Z1 216, version 2.01: 20 reactions and 4 genes.

reaction | equation | compartment | EC | gene rule | PMID
Chorismate pyruvate lyase | chorismate → 4-hydroxybenzoate + Pyruvate | cytosol | 4.1.3.40 | - | -
Hydroxybenzoate octaprenyltransferase | 4-hydroxybenzoate + all-trans-Octaprenyl diphosphate → 3-Octaprenyl-4-hydroxybenzoate + Diphosphate | cytosol | 2.5.1.39 | - | -
Octaprenyl-hydroxybenzoate decarboxylase | 3-Octaprenyl-4-hydroxybenzoate + H+ → 2-Octaprenylphenol + CO2 | cytosol | 4.1.1.- | - | -
2-Octaprenylphenol hydroxylase (anaerobic) | 2-Octaprenylphenol + 2 ATP + 3 H2O + NAD+ → 2-Octaprenyl-6-hydroxyphenol + 2 ADP + 3 H+ + NADH + 2 phosphate | cytosol | - | - | -
2-octaprenyl-6-hydroxyphenol methylase | 2-Octaprenyl-6-hydroxyphenol + S-Adenosyl-L-methionine → 2-Octaprenyl-6-methoxyphenol + S-Adenosyl-L-homocysteine + H+ | cytosol | 2.1.1.222, 2.1.1.64 | - | -
2-octaprenyl-6-methoxyphenol hydroxylase (anaerobic) | 2-Octaprenyl-6-methoxyphenol + 2 ATP + 3 H2O + NAD+ → 2-Octaprenyl-6-methoxy-1,4-benzoquinol + 2 ADP + 3 H+ + NADH + 2 phosphate | cytosol | 1.14.13.- | - | -
2-Octaprenyl-6-methoxy-benzoquinol methylase | 2-Octaprenyl-6-methoxy-1,4-benzoquinol + S-Adenosyl-L-methionine → 2-Octaprenyl-3-methyl-6-methoxy- 1,4-benzoquinol + S-Adenosyl-L-homocysteine + H+ | cytosol | 2.1.1.201 | - | -
2-Octaprenyl-3-methyl-6-methoxy-1,4-benzoquinol hydroxylase (anaerobic) | 2-Octaprenyl-3-methyl-6-methoxy- 1,4-benzoquinol + 2 ATP + 3 H2O + NAD+ → 2-Octaprenyl-3-methyl-5-hydroxy-6-methoxy-1,4-benzoquinol + 2 ADP + 3 H+ + NADH + 2 phosphate | cytosol | 1.14.13.- | - | -
3-Dimethylubiquinonol 3-methyltransferase | 2-Octaprenyl-3-methyl-5-hydroxy-6-methoxy-1,4-benzoquinol + S-Adenosyl-L-methionine → S-Adenosyl-L-homocysteine + H+ + Ubiquinol-8 | cytosol | 2.1.1.64 | - | -
S-adenosylmethione:2-demthylmenaquinone methyltransferase (menaquinone 7), reversed | S-Adenosyl-L-homocysteine + H+ + Menaquinone 7 → 2-Demethylmenaquinone 7 + S-Adenosyl-L-methionine | cytosol | 2.1.1.163 | - | -
1,4-dihydroxy-2-naphthoate polyprenyltransferase | 2-Demethylmenaquinone 7 + CO2 + NADH + Diphosphate → 1,4-Dihydroxy-2-naphthoate + all-trans-Heptaprenyl diphosphate + NAD+ | cytosol | 2.5.1.74 | - | -
1,4-dihydroxy-2-naphthoate octaprenyltransferase (EC 2.5.1.74) | 1,4-Dihydroxy-2-naphthoate + Phytyl diphosphate ⇌ CO2 + Demethylphylloquinone + H+ + Diphosphate | cytosol | 2.5.1.74 | QOR44_RS08485 [WP_000174552.1] | -
1,4-dihydroxy-2-naphthoate octaprenyltransferase | 1,4-Dihydroxy-2-naphthoate + all-trans-Octaprenyl diphosphate → 2-Demethylmenaquinone 8 + CO2 + H+ + Diphosphate | cytosol | - | 1154879.3.1832.peg | -
S-adenosylmethione:2-demthylmenaquinone methyltransferase (menaquinone 8) | 2-Demethylmenaquinone 8 + S-Adenosyl-L-methionine ⇌ S-Adenosyl-L-homocysteine + H+ + Menaquinone 8 | cytosol | - | 1154879.3.2296.peg or 1154879.3.2298.peg | -
1,4-dihydroxy-2-naphthoate octaprenyltransferase | 1,4-Dihydroxy-2-naphthoate + H+ + all-trans-Octaprenyl diphosphate → 2-Demethylmenaquinol 8 + CO2 + Diphosphate | cytosol | 2.5.1.74 | QOR44_RS08485 [WP_000174552.1] | -
2 succinyl 6 hydroxy 2 4 cyclohexadiene 1 carboxylate synthase | 2-Oxoglutarate + H+ + Isochorismate ⇌ 2-Succinyl-6-hydroxy-2,4-cyclohexadiene-1-carboxylate + CO2 + Pyruvate | cytosol | 4.2.99.20, 2.2.1.9 | - | -
O-succinylbenzoate-CoA synthase | 2-Succinyl-6-hydroxy-2,4-cyclohexadiene-1-carboxylate → H2O + o-Succinylbenzoate | cytosol | 4.2.1.- | - | -
o-succinylbenzoate-CoA ligase | ATP + CoA + o-Succinylbenzoate → AMP + Diphosphate + O-Succinylbenzoyl-CoA | cytosol | 6.2.1.26 | - | -
naphthoate synthase | O-Succinylbenzoyl-CoA → CoA + 1,4-Dihydroxy-2-naphthoate | cytosol | 4.1.3.36 | - | -
isochorismate synthase | chorismate ⇌ Isochorismate | cytosol | 5.4.99.6 | - | -

Genes: 1154879.3.2296.peg, 1154879.3.2298.peg, QOR44_RS08485, 1154879.3.1832.peg

Subsystem: Ubiquinone and other terpenoid-quinone biosynthesis